Tyrosine, Tryptophan, and Phenylalanine Metabolism in an organism or community that the file does not name
Subsystem of SRR9219936.asm1 (Gibbons-Lab/2021_microbiome_course_data), a genome-scale metabolic model of an organism or community that the file does not name. It holds 25 reactions and 39 genes.
The model file names no subsystems; reactions are grouped by the subsystem or pathway that their identifiers have in BiGG, VMH, KEGG or MetaCyc, so a group may be only a fragment of its pathway.

1. Aldehyde dehydrogenase  indole 3 acetaldehyde  NADP (ALDD20y), EC 1.2.1.5
   H2O + Indole 3 acetaldehyde + NADP+ => 2 H+ + Indole 3 acetate + NADPH  (cytosol)
   Genes: k141_146_31 or k141_1513_16

2. 3-deoxy-D-arabino-heptulosonate 7-phosphate synthetase (DDPA), EC 2.5.1.54
   D-Erythrose 4-phosphate + H2O + Phosphoenolpyruvate => 2-Dehydro-3-deoxy-D-arabino-heptonate 7-phosphate + Phosphate  (cytosol)
   Genes: k141_1625_93 or k141_168_21 or k141_1820_26

3. 3-dehydroquinate synthase (DHQS), EC 4.2.3.4
   2-Dehydro-3-deoxy-D-arabino-heptonate 7-phosphate => 3-Dehydroquinate + Phosphate  (cytosol)
   Genes: k141_232_39 or k141_308_33

4. 3-dehydroquinate dehydratase, irreversible (DHQTi), EC 4.2.1.10
   3-Dehydroquinate => 3-Dehydroshikimate + H2O  (cytosol)
   Genes: k141_1625_105 or k141_308_33 or k141_390_4 or k141_483_1 or k141_936_80

5. Shikimate dehydrogenase (SHK3Dr), EC 1.1.1.25, 1.1.1.282
   3-Dehydroshikimate + H+ + NADPH <=> NADP+ + Shikimate  (cytosol)
   Genes: k141_1625_106 or k141_308_33 or k141_920_6

6. Shikimate kinase (SHKK), EC 2.7.1.71
   ATP + Shikimate => ADP + H+ + Shikimate 5-phosphate  (cytosol)
   Genes: k141_232_38 or k141_232_39 or k141_308_33 or k141_550_108

7. 3-phosphoshikimate 1-carboxyvinyltransferase (PSCVT), EC 2.5.1.19
   Phosphoenolpyruvate + Shikimate 5-phosphate <=> 5-O-(1-Carboxyvinyl)-3-phosphoshikimate + Phosphate  (cytosol)
   Genes: k141_308_33

8. Chorismate synthase (CHORS), EC 4.2.3.5
   5-O-(1-Carboxyvinyl)-3-phosphoshikimate => Chorismate + Phosphate  (cytosol)
   Genes: k141_1488_47

9. Anthranilate synthase (ANS), EC 4.1.3.27
   Chorismate + L-Glutamine => Anthranilate + L-Glutamate + H+ + Pyruvate  (cytosol)
   Genes: k141_1481_29 or k141_1481_30 or k141_232_67 or (k141_1054_16 and k141_232_67) or (k141_1254_8 and k141_1481_29) or (k141_1481_29 and k141_1481_30) or (k141_1481_29 and k141_232_67)

10. Anthranilate phosphoribosyltransferase (ANPRT), EC 2.4.2.18
   Anthranilate + 5-Phospho-alpha-D-ribose 1-diphosphate => Diphosphate + N-(5-Phospho-D-ribosyl)anthranilate  (cytosol)
   Genes: k141_1481_29 or k141_1481_30

11. Phosphoribosylanthranilate isomerase (irreversible) (PRAIi), EC 5.3.1.24
   N-(5-Phospho-D-ribosyl)anthranilate => 1-(2-Carboxyphenylamino)-1-deoxy-D-ribulose 5-phosphate  (cytosol)
   Genes: k141_1254_7 or k141_1481_31

12. Indole-3-glycerol-phosphate synthase (IGPS), EC 4.1.1.48
   1-(2-Carboxyphenylamino)-1-deoxy-D-ribulose 5-phosphate + H+ => C'-(3-Indolyl)-glycerol 3-phosphate + CO2 + H2O  (cytosol)
   Genes: k141_1481_31 or k141_232_67

13. Tryptophan synthase (indoleglycerol phosphate) (TRPS1), EC 4.2.1.20
   C'-(3-Indolyl)-glycerol 3-phosphate + L-Serine => Glyceraldehyde 3-phosphate + H2O + L-Tryptophan  (cytosol)
   Genes: k141_1481_32 or k141_1481_33 or (k141_1481_32 and k141_1481_33)

14. Tryptophanase (L-tryptophan) (TRPAS2), EC 4.1.99.1
   H2O + L-Tryptophan <=> Indole + Ammonium + Pyruvate  (cytosol)
   Genes: k141_220_9

15. Tryptophan synthase (indole) (TRPS2), EC 4.2.1.122, 4.2.1.20
   Indole + L-Serine => H2O + L-Tryptophan  (cytosol)
   Genes: k141_1481_32 or (k141_1481_32 and k141_1481_33)

16. Tryptophan synthase (indoleglycerol phosphate) (TRPS3), EC 4.1.2.8, 4.2.1.20
   C'-(3-Indolyl)-glycerol 3-phosphate => Glyceraldehyde 3-phosphate + Indole  (cytosol)
   Genes: k141_1481_32 or k141_1481_33 or (k141_1481_32 and k141_1481_33)

17. Phenylalanine transaminase (PHETA1), EC 2.6.1.1, 2.6.1.5, 2.6.1.57, 2.6.1.9
   2-Oxoglutarate + L-Phenylalanine <=> L-Glutamate + Phenylpyruvate  (cytosol)
   Genes: k141_1038_45 or k141_1213_20 or k141_1254_10 or k141_1488_14 or k141_1488_86 or k141_1637_47 or k141_1834_8 or k141_308_53 or k141_654_6 or k141_76_1

18. Tyrosine transaminase (TYRTA), EC 2.6.1.1, 2.6.1.5, 2.6.1.57, 2.6.1.9
   2-Oxoglutarate + L-Tyrosine <=> 3-(4-Hydroxyphenyl)pyruvate + L-Glutamate  (cytosol)
   Genes: k141_1038_45 or k141_1213_20 or k141_1254_10 or k141_1488_14 or k141_1488_86 or k141_1637_47 or k141_1834_8 or k141_308_53 or k141_654_6 or k141_76_1

19. Tyrosine transaminase  irreversible (TYRTAi), EC 2.6.1.1, 2.6.1.5, 2.6.1.57, 2.6.1.9
   3-(4-Hydroxyphenyl)pyruvate + L-Glutamate => 2-Oxoglutarate + L-Tyrosine  (cytosol)
   Genes: k141_1213_20 or k141_1637_47

20. Chorismate mutase (CHORM), EC 5.4.99.5
   Chorismate => Prephenate  (cytosol)
   Genes: k141_1820_27 or k141_1820_28

21. Prephenate dehydrogenase (PPND), EC 1.3.1.12
   NAD+ + Prephenate => 3-(4-Hydroxyphenyl)pyruvate + CO2 + NADH  (cytosol)
   Genes: k141_1820_27

22. Prephenate dehydratase (PPNDH), EC 4.2.1.51, 4.2.1.91
   H+ + Prephenate => CO2 + H2O + Phenylpyruvate  (cytosol)
   Genes: k141_1820_28

23. Quinate dehydrogenase (QUINDH), EC 1.1.1.24, 1.1.1.282
   NAD+ + Quinate => 3-Dehydroquinate + H+ + NADH  (cytosol)
   Genes: k141_1625_106

24. Quinate dehydrogenase (NADP) (QUINDHyi)
   NADP+ + Quinate => 3-Dehydroquinate + H+ + NADPH  (cytosol)
   Genes: k141_1625_106

25. Phospho-L-tyrosine phosphatase (periplasmic) (TYRPpp)
   H2O + Phosphotyrosine => Phosphate + L-Tyrosine  (periplasm)
   Genes: k141_1637_49

Genes: k141_146_31, k141_1513_16, k141_1481_29, k141_1481_30, k141_232_67, k141_1054_16, k141_1254_8, k141_1820_27, k141_1820_28, k141_1488_47, k141_1625_93, k141_168_21, k141_1820_26, k141_232_39, k141_308_33, k141_1625_105, k141_390_4, k141_483_1, k141_936_80, k141_1481_31, k141_1038_45, k141_1213_20, k141_1254_10, k141_1488_14, k141_1488_86, k141_1637_47, k141_1834_8, k141_308_53, k141_654_6, k141_76_1, k141_1254_7, k141_1625_106, k141_920_6, k141_232_38, k141_550_108, k141_220_9, k141_1481_32, k141_1481_33, k141_1637_49